AGORA2 Acinetobacter nosocomialis NIPH 2119: Phenylalanine metabolism
Organism: Acinetobacter nosocomialis NIPH 2119
16 reactions and 18 genes.

1. 3-deoxy-D-arabino-heptulosonate 7-phosphate synthetase (DDPA), EC 4.1.2.15
   D-Erythrose 4-phosphate + H2O + Phosphoenolpyruvate => 2-Dehydro-3-deoxy-D-arabino-heptonate 7-phosphate + phosphate  (cytosol)
   Genes: unknown gene and (F984_RS08425 or F984_RS09925) and unknown gene
   MetaNetX MNXR1486

2. 3-dehydroquinate synthase (DHQS), EC 4.2.3.4
   2-Dehydro-3-deoxy-D-arabino-heptonate 7-phosphate => 3-Dehydroquinate + phosphate  (cytosol)
   Genes: F984_RS19815
   MetaNetX MNXR1594

3. 3-dehydroquinate dehydratase, irreversible (DHQTi), EC 4.2.1.10
   3-Dehydroquinate => 3-Dehydroshikimate + H2O  (cytosol)
   Genes: F984_RS08535 or F984_RS07865
   MetaNetX MNXR55233

4. 3-Dehydroshikimate hydro-lyase (DHSKDH), EC 4.2.1.118
   3-Dehydroshikimate => Protocatechuate + H2O  (cytosol)
   Genes: F984_RS08540
   MetaNetX MNXR68718

5. shikimate dehydrogenase (SHK3Dr), EC 1.1.1.25
   3-Dehydroshikimate + H+ + NADPH <=> NADP+ + Shikimate  (cytosol)
   Genes: F984_RS20210
   MetaNetX MNXR55917

6. shikimate kinase (SHKK), EC 2.7.1.71
   ATP + Shikimate => ADP + H+ + Shikimate 5-phosphate  (cytosol)
   Genes: F984_RS19810
   MetaNetX MNXR4842

7. 3-phosphoshikimate 1-carboxyvinyltransferase (PSCVT), EC 2.5.1.19
   Phosphoenolpyruvate + Shikimate 5-phosphate <=> 5-O-(1-Carboxyvinyl)-3-phosphoshikimate + phosphate  (cytosol)
   Genes: F984_RS06030
   MetaNetX MNXR4464

8. chorismate synthase (CHORS), EC 4.2.3.5
   5-O-(1-Carboxyvinyl)-3-phosphoshikimate => chorismate + phosphate  (cytosol)
   Genes: F984_RS09645
   MetaNetX MNXR1160

9. chorismate mutase (CHORM), EC 5.4.99.5
   chorismate => Prephenate  (cytosol)
   Genes: F984_RS07100
   MetaNetX MNXR1159

10. L-arogenate:2-oxoglutarate aminotransferase (LARGNAT), EC 2.6.1.57
   L-Arogenate + Oxaloacetate <=> L-aspartate + Prephenate  (cytosol)
   Genes: F984_RS17865
   MetaNetX MNXR8691

11. prephenate dehydratase (PPNDH), EC 4.2.1.51
   H+ + Prephenate => CO2 + H2O + keto-phenylpyruvate  (cytosol)
   Genes: F984_RS06025
   MetaNetX MNXR4404

12. Phenylalanine Transaminase (PHETA1), EC 2.6.1.1, 2.6.1.42, 2.6.1.5, 2.6.1.57, 2.6.1.58, 2.6.1.9
   2-Oxoglutarate + L-phenylalanine <=> L-glutamate + keto-phenylpyruvate  (cytosol)
   Genes: F984_RS17865 or (F984_RS15035 and unknown gene)
   Rhea 25155; KEGG R00694; MetaNetX MNXR102631

13. Phenylpyruvate:Oxygen Oxidoreductase (Hydroxylating, Decarboxylating) (PPOR), EC 1.13.11.27
   O2 + keto-phenylpyruvate => 2-Hydroxyphenylacetate + CO2  (cytosol)
   Genes: F984_RS18665
   Rhea 31110; KEGG R01372; MetaNetX MNXR103126

14. Quinate:pyrroloquinoline-quinone 5-oxidoreductase (QUIDH), EC 1.1.99.25
   Pyrroloquinoline-quinone + Quinate => 3-Dehydroquinate + Reduced pyrroloquinoline-quinone  (cytosol)
   Genes: F984_RS08550
   MetaNetX MNXR84091

15. Phenylacetaldehyde:NAD+ Oxidoreductase Phenylalanine Metabolism Styrene Degradation (r0545), EC 1.2.1.5
   H2O + NAD+ + phenylacetaldehyde => 2 H+ + NADH + phenylacetate  (cytosol)
   Genes: F984_RS08680
   MetaNetX MNXR652

16. Phenylacetate Coenzyme A Ligase (PACCOAL), EC 6.2.1.30
   ATP + CoA + phenylacetate => AMP + phenylacetyl-CoA(4-) + Diphosphate  (cytosol)
   Genes: F984_RS11495
   Rhea 20959; KEGG R02539; MetaNetX MNXR102315

Genes: F984_RS07100, F984_RS09645, F984_RS08425, F984_RS09925, F984_RS19815, F984_RS08535, F984_RS07865, F984_RS08540, F984_RS17865, F984_RS11495, F984_RS15035, F984_RS06025, F984_RS18665, F984_RS06030, F984_RS08550, F984_RS20210, F984_RS19810, F984_RS08680